One subsystem of TBhypo680 (celawson87/reverseEcology), a genome-scale metabolic model of an organism or community that the file does not name: 3 reactions and 1 gene.
The model file names no subsystems; reactions are grouped by the subsystem or pathway that their identifiers have in BiGG, VMH, KEGG or MetaCyc, so a group may be only a fragment of its pathway.

1. Geranylgeranyl-diphosphate:geranylgeranyl-diphosphate, EC 2.5.1.32, 2.5.1.99
   2 Geranylgeranyl diphosphate -> PPi + Prephytoene diphosphate  (cytosol)
   Genes: TBhypo680_CDS_436

2. prephytoene diphosphate:geranylgeranyl-diphosphate, EC 2.5.1.32
   Prephytoene diphosphate -> PPi + Phytoene  (cytosol)
   Genes: TBhypo680_CDS_436

3. prephytoene diphosphate:geranylgeranyl-diphosphate, EC 2.5.1.32
   Prephytoene diphosphate -> PPi + 15-cis-Phytoene  (cytosol)
   Genes: TBhypo680_CDS_436

Subsystem: Carotenoid biosynthesis